A KEGG organism pathway
Organism: Paenibacillus sp. IHB B 3084 (Prokaryotes > Bacteria > Bacilli > Paenibacillus)
Derived from the reference map by orthology, which does not show that the pathway is active here.

## Genes
ASL14_18700: hypothetical protein [K03072]
ASL14_18705: hypothetical protein [K03074]
ASL14_15315: preprotein translocase subunit SecE [K03073]
ASL14_10900: preprotein translocase subunit SecG [K03075]
ASL14_15485: preprotein translocase subunit SecY [K03076]
ASL14_11905: hypothetical protein [K03217]
ASL14_24705: OxaA precursor [K03217]
secA (ASL14_14850): preprotein translocase subunit SecA [K03070; EC 7.4.2.8]
ASL14_01545: signal recognition particle [K03106; EC 3.6.5.4]
ASL14_05530: translocase [K03116]
ASL14_05525: preprotein translocase subunit TatC [K03118]

This pathway is Bacterial secretion system - Paenibacillus sp. IHB B 3084.
KEGG pathway paih03070
Class: Environmental Information Processing > Membrane transport
